Organism: Bos taurus
Category: Metabolite Pathway / Metabolic
Propagated by homology from SMP0036307

Description
A triglyceride (TG, triacylglycerol, TAG, or triacylglyceride) is an ester derived from glycerol and three fatty acids. Triglycerides are the main constituents of body fat in humans and other animals, as well as vegetable fat. They are also present in the blood to enable the bidirectional transference of adipose fat and blood glucose from the liver, and are a major component of human skin oils. (Wikipedia) De novo biosynthesis of triglycerides is also known as the phosphatidic acid pathway, and it is mainly associated with the liver and adipose tissue. All membrane-localized enzymes are coloured dark green in the image. First, dihydroxyacetone phosphate (or glycerone phosphate) from glycolysis is used by the cytosolic enzyme glycerol-3-phosphate dehydrogenase [NAD(+)] to synthesize sn-glycerol 3-phosphate. Second, the mitochondrial outer membrane enzyme glycerol-3-phosphate acyltransferase esterifies an acyl-group to the sn-1 position of sn-glycerol 3-phosphate to form 1-acyl-sn-glycerol 3-phosphate (lysophosphatidic acid or LPA). The next three steps are localized to the endoplasmic reticulum membrane. The enzyme 1-acyl-sn-glycerol-3-phosphate acyltransferase converts LPA into phosphatidic acid (1,2-diacyl-sn-glycerol 3-phosphate) by esterifying an acyl-group to the sn-2 position of the glycerol backbone. Next, magnesium-dependent phosphatidate phosphatase catalyzes the conversion of phosphatidic acid into diacylglycerol. Last, the enzyme diacylglycerol O-acyltransferase synthesizes triacylglycerol from diacylglycerol and a fatty acyl-CoA.

Reactions among these elements
1. Dihydroxyacetone phosphate + NADH => Glycerol 3-phosphate + NAD; enzyme: Glycerol-3-phosphate dehydrogenase [NAD(+)], cytoplasmic (GPD1)
2. Docosanoyl-CoA + Glycerol 3-phosphate => Coenzyme A + LysoPA(22:0/0:0); enzyme: Glycerol-3-phosphate acyltransferase (GNPAT)
3. LysoPA(22:0/0:0) + Osbondoyl-CoA => Coenzyme A + PA(22:0/22:5(4Z,7Z,10Z,13Z,16Z)); enzyme: 1-Acyl-sn-glycerol-3-phosphate acyltransferase (AGPAT1)
4. PA(22:0/22:5(4Z,7Z,10Z,13Z,16Z)) + Water => DG(22:0/22:5(4Z,7Z,10Z,13Z,16Z)/0:0) + Phosphate; enzyme: Phosphatidate phosphatase
5. DG(22:0/22:5(4Z,7Z,10Z,13Z,16Z)/0:0) + Eicosadienoyl-CoA => TG(22:0/22:5(4Z,7Z,10Z,13Z,16Z)/20:2(11Z,14Z)) + Coenzyme A; enzyme: Diacylglycerol O-acyltransferase

Proteins
Glycerol-3-phosphate dehydrogenase [NAD(+)], cytoplasmic (GPD1, Q5EA88)

Metabolites
Coenzyme A; DG(22:0/22:5(4Z,7Z,10Z,13Z,16Z)/0:0); Dihydroxyacetone phosphate; Docosanoyl-CoA; Eicosadienoyl-CoA; Glycerol 3-phosphate; Hydrogen Ion; LysoPA(22:0/0:0); NAD; NADH; Osbondoyl-CoA; PA(22:0/22:5(4Z,7Z,10Z,13Z,16Z)); Phosphate; TG(22:0/22:5(4Z,7Z,10Z,13Z,16Z)/20:2(11Z,14Z)); Water

References
PMID 16305752, PMID 16276094, PMID 11860120, PMID 19393038, PMID 11827942, PMID 12077321

Pathway: De Novo Triacylglycerol Biosynthesis TG(22:0/22:5(4Z,7Z,10Z,13Z,16Z)/20:2(11Z,14Z)) (SMP0161360)